One subsystem of SRR9275479.asm1 (Gibbons-Lab/2021_microbiome_course_data), a genome-scale metabolic model of an organism or community that the file does not name: 3 reactions and 4 genes.
The model file names no subsystems; reactions are grouped by the subsystem or pathway that their identifiers have in BiGG, VMH, KEGG or MetaCyc, so a group may be only a fragment of its pathway.

- 3-Hydroxypropanal + H+ + NADH ⇌ 1,3-Propanediol + NAD+ in the cytosol. 1,3-propanediol dehydrogenase (EC 1.1.1.202), encoded by k141_28_229. Rhea 23188, 23189; KEGG R03119; MetaNetX MNXR94691.
- 2 H+ [periplasm] + Menaquinone 8 [cytosol] + Succinate [cytosol] → Fumarate [cytosol] + 2 H+ [cytosol] + Menaquinol 8 [cytosol]. Fumarate reductase / succinate dehydrogenase (irreversible) (periplasmic, membrane potential dissipating), encoded by k141_28_34 and k141_28_35. MetaNetX MNXR99638.
- ATP + Phosphate + Pyruvate → AMP + H+ + Phosphoenolpyruvate + Diphosphate in the cytosol. Pyruvate,phosphate dikinase. (EC 2.7.9.1), encoded by k141_35_168. Rhea 10756, 10757; KEGG R00206; MetaNetX MNXR103107.

Genes: k141_28_229, k141_28_34, k141_28_35, k141_35_168

Subsystem: Central Metabolism